Sulfur cycle - Paraburkholderia bonniea
KEGG pathway pbon01320
Organism: Paraburkholderia bonniea (Prokaryotes > Bacteria > Betaproteobacteria > Paraburkholderia)
Genes are placed on KEGG's reference pathway by orthology. The organism may not use every step.
Class: Pathway map

Reactions
Sulfate => Adenylyl sulfate. ATP + Sulfate <=> Diphosphate + Adenylyl sulfate (R00529, EC 2.7.7.4). Catalysed by sulfate adenylyltransferase subunit 1: QS306_10630; sulfate adenylyltransferase subunit 2: cysD (QS306_10635).
3'-Phosphoadenylyl sulfate => Sulfite. Thioredoxin + 3'-Phosphoadenylyl sulfate <=> Thioredoxin disulfide + Sulfite + Adenosine 3',5'-bisphosphate (R02021, EC 1.8.4.8). Catalysed by phosphoadenosine phosphosulfate reductase: QS306_10640.
Sulfite => Hydrogen sulfide. Hydrogen sulfide + 3 NADP+ + 3 H2O <=> Sulfite + 3 NADPH + 3 H+ (R00858, EC 1.8.1.2). Catalysed by sulfite reductase (NADPH) hemoprotein beta-component: QS306_10650.
